Path2Models BMID000000141668: Toluene degradation
Organism: Cellulophaga algicola (strain DSM 14237 / IC166 / ACAM 630)
4 reactions and 3 genes.
The model assigns no subsystems; reactions are grouped by the KEGG pathway of their KEGG reaction, so a group may be only a fragment of its pathway. Arrows are two-way because the pipeline did not curate directions.

1. toluene,NADH:oxygen oxidoreductase (1,2-hydroxylating) (MNXR7592_i), EC 1.14.12.11
   H(+) + NADH(2-) + dioxygen + toluene <=> toluene-cis-1,2-dihydrodiol + NAD(+)  (intracellular)
   Genes: Celal_3018
   KEGG R03559

2. dienelactone hydrolase (MNXR58015_i), EC 3.1.1.45
   H2O + 3-Chloro-2-methyldienelactone <=> H(+) + 3-chloro-2-methyl-maleylacetate  (intracellular)
   Genes: Celal_1462
   KEGG R09220

3. dienelactone hydrolase (MNXR10797_i), EC 3.1.1.-, 3.1.1.45
   H2O + 2-chloro-5-methyl-dienelactone <=> H(+) + 2-chloro-5-methyl-maleylacetate  (intracellular)
   Genes: Celal_1462
   KEGG R09222

4. R05599 (MNXR16220_i), EC 4.2.1.-
   H2O + (E)-2-benzylidenesuccinyl-CoA(5-) <=> 2-carboxymethyl-3-hydroxyphenylpropionyl-CoA  (intracellular)
   Genes: MetaCyc_GHJ1_1327_MONOMER
   KEGG R05599

Genes: Celal_3018, Celal_1462, MetaCyc_GHJ1_1327_MONOMER